Skeletal Muscle ['T1(81461)'] (ACabbia/tissueModels-distance): Keratan sulfate degradation
Organism: an organism or community that the file does not name
60 reactions and 10 genes.
The model file names no subsystems; reactions are grouped by the subsystem or pathway that their identifiers have in BiGG, VMH, KEGG or MetaCyc, so a group may be only a fragment of its pathway.

1. alpha-fucosidase, lysosomal
   H2O + keratan sulfate I → L-fucose + keratan sulfate I, degradation product 1  (lysosome)
   Genes: HGNC:4006

2. glycosylasparaginase, lysosomal
   H2O + keratan sulfate I, degradation product 1 → protein-linked asparagine residue (N-glycosylation site) + keratan sulfate I, degradation product 2  (lysosome)
   Genes: HGNC:318

3. endo-beta-N-acetylglucosaminidase, lysosomal
   H2O + keratan sulfate I, degradation product 2 → aldehydo-N-acetyl-D-glucosamine + keratan sulfate I, degradation product 3  (lysosome)

4. sialidase, lysosomal
   H2O + keratan sulfate I, degradation product 3 → N-acetylneuraminate + keratan sulfate I, degradation product 4  (lysosome)
   Genes: HGNC:4122 and HGNC:4298 and HGNC:7758 and HGNC:9251

5. galactose-6-sulfate sulfatase, lysosomal
   H2O + keratan sulfate I, degradation product 4 ⇌ H+ + keratan sulfate I, degradation product 5 + sulfate  (lysosome)
   Genes: HGNC:4122 and HGNC:4298 and HGNC:7758 and HGNC:9251

6. beta-galactosidase, lysosomal
   2 H2O + keratan sulfate I, degradation product 5 → 2 D-galactose + keratan sulfate I, degradation product 6  (lysosome)
   Genes: (HGNC:4122 and HGNC:4298 and HGNC:7758 and HGNC:9251) or (HGNC:4298 and HGNC:9251)

7. N-acetylglucosamine-6-sulfatase, lysosomal
   H2O + keratan sulfate I, degradation product 6 ⇌ H+ + keratan sulfate I, degradation product 7 + sulfate  (lysosome)
   Genes: HGNC:4422

8. beta-N-acetylhexosaminidase, lysosomal
   2 H2O + keratan sulfate I, degradation product 7 → 2 aldehydo-N-acetyl-D-glucosamine + keratan sulfate I, degradation product 8  (lysosome)
   Genes: (HGNC:4878 and HGNC:4879) or HGNC:4878 or HGNC:4879

9. beta-galactosidase, lysosomal
   H2O + keratan sulfate I, degradation product 8 → D-galactose + keratan sulfate I, degradation product 9  (lysosome)
   Genes: (HGNC:4122 and HGNC:4298 and HGNC:7758 and HGNC:9251) or (HGNC:4298 and HGNC:9251)

10. N-acetylglucosamine-6-sulfatase, lysosomal
   H2O + keratan sulfate I, degradation product 9 ⇌ H+ + keratan sulfate I, degradation product 10 + sulfate  (lysosome)
   Genes: HGNC:4422

11. beta-N-acetylhexosaminidase, lysosomal
   H2O + keratan sulfate I, degradation product 10 → aldehydo-N-acetyl-D-glucosamine + keratan sulfate I, degradation product 11  (lysosome)
   Genes: (HGNC:4878 and HGNC:4879) or HGNC:4878 or HGNC:4879

12. beta-galactosidase, lysosomal
   H2O + keratan sulfate I, degradation product 11 → D-galactose + keratan sulfate I, degradation product 12  (lysosome)
   Genes: (HGNC:4122 and HGNC:4298 and HGNC:7758 and HGNC:9251) or (HGNC:4298 and HGNC:9251)

13. N-acetylglucosamine-6-sulfatase, lysosomal
   H2O + keratan sulfate I, degradation product 12 ⇌ H+ + keratan sulfate I, degradation product 13 + sulfate  (lysosome)
   Genes: HGNC:4422

14. beta-N-acetylhexosaminidase, lysosomal
   H2O + keratan sulfate I, degradation product 13 → aldehydo-N-acetyl-D-glucosamine + keratan sulfate I, degradation product 14  (lysosome)
   Genes: (HGNC:4878 and HGNC:4879) or HGNC:4878 or HGNC:4879

15. beta-galactosidase, lysosomal
   H2O + keratan sulfate I, degradation product 14 → D-galactose + keratan sulfate I, degradation product 15  (lysosome)
   Genes: (HGNC:4122 and HGNC:4298 and HGNC:7758 and HGNC:9251) or (HGNC:4298 and HGNC:9251)

16. N-acetylglucosamine-6-sulfatase, lysosomal
   H2O + keratan sulfate I, degradation product 15 ⇌ H+ + keratan sulfate I, degradation product 16 + sulfate  (lysosome)
   Genes: HGNC:4422

17. beta-N-acetylhexosaminidase, lysosomal
   H2O + keratan sulfate I, degradation product 16 → aldehydo-N-acetyl-D-glucosamine + keratan sulfate I, degradation product 17  (lysosome)
   Genes: (HGNC:4878 and HGNC:4879) or HGNC:4878 or HGNC:4879

18. beta-galactosidase, lysosomal
   H2O + keratan sulfate I, degradation product 17 → D-galactose + keratan sulfate I, degradation product 18  (lysosome)
   Genes: (HGNC:4122 and HGNC:4298 and HGNC:7758 and HGNC:9251) or (HGNC:4298 and HGNC:9251)

19. N-acetylglucosamine-6-sulfatase, lysosomal
   H2O + keratan sulfate I, degradation product 18 ⇌ H+ + keratan sulfate I, degradation product 19 + sulfate  (lysosome)
   Genes: HGNC:4422

20. beta-N-acetylhexosaminidase, lysosomal
   H2O + keratan sulfate I, degradation product 19 → aldehydo-N-acetyl-D-glucosamine + keratan sulfate I, degradation product 20  (lysosome)
   Genes: (HGNC:4878 and HGNC:4879) or HGNC:4878 or HGNC:4879

21. beta-galactosidase, lysosomal
   H2O + keratan sulfate I, degradation product 20 → D-galactose + keratan sulfate I, degradation product 21  (lysosome)
   Genes: (HGNC:4122 and HGNC:4298 and HGNC:7758 and HGNC:9251) or (HGNC:4298 and HGNC:9251)

22. N-acetylglucosamine-6-sulfatase, lysosomal
   H2O + keratan sulfate I, degradation product 21 ⇌ H+ + keratan sulfate I, degradation product 22 + sulfate  (lysosome)
   Genes: HGNC:4422

23. beta-N-acetylhexosaminidase, lysosomal
   H2O + keratan sulfate I, degradation product 22 → aldehydo-N-acetyl-D-glucosamine + keratan sulfate I, degradation product 23  (lysosome)
   Genes: (HGNC:4878 and HGNC:4879) or HGNC:4878 or HGNC:4879

24. beta-galactosidase, lysosomal
   H2O + keratan sulfate I, degradation product 23 → D-galactose + keratan sulfate I, degradation product 24  (lysosome)
   Genes: (HGNC:4122 and HGNC:4298 and HGNC:7758 and HGNC:9251) or (HGNC:4298 and HGNC:9251)

25. N-acetylglucosamine-6-sulfatase, lysosomal
   H2O + keratan sulfate I, degradation product 24 ⇌ H+ + keratan sulfate I, degradation product 25 + sulfate  (lysosome)
   Genes: HGNC:4422

26. beta-N-acetylhexosaminidase, lysosomal
   H2O + keratan sulfate I, degradation product 25 → aldehydo-N-acetyl-D-glucosamine + keratan sulfate I, degradation product 26  (lysosome)
   Genes: (HGNC:4878 and HGNC:4879) or HGNC:4878 or HGNC:4879

27. beta-galactosidase, lysosomal
   H2O + keratan sulfate I, degradation product 26 → D-galactose + keratan sulfate I, degradation product 27  (lysosome)
   Genes: (HGNC:4122 and HGNC:4298 and HGNC:7758 and HGNC:9251) or (HGNC:4298 and HGNC:9251)

28. N-acetylglucosamine-6-sulfatase, lysosomal
   H2O + keratan sulfate I, degradation product 27 ⇌ H+ + keratan sulfate I, degradation product 28 + sulfate  (lysosome)
   Genes: HGNC:4422

29. beta-N-acetylhexosaminidase, lysosomal
   H2O + keratan sulfate I, degradation product 28 → aldehydo-N-acetyl-D-glucosamine + keratan sulfate I, degradation product 29  (lysosome)
   Genes: (HGNC:4878 and HGNC:4879) or HGNC:4878 or HGNC:4879

30. beta-galactosidase, lysosomal
   H2O + keratan sulfate I, degradation product 29 → D-galactose + keratan sulfate I, degradation product 30  (lysosome)
   Genes: (HGNC:4122 and HGNC:4298 and HGNC:7758 and HGNC:9251) or (HGNC:4298 and HGNC:9251)

31. N-acetylglucosamine-6-sulfatase, lysosomal
   H2O + keratan sulfate I, degradation product 30 ⇌ H+ + keratan sulfate I, degradation product 31 + sulfate  (lysosome)
   Genes: HGNC:4422

32. beta-N-acetylhexosaminidase, lysosomal
   H2O + keratan sulfate I, degradation product 31 → aldehydo-N-acetyl-D-glucosamine + keratan sulfate I, degradation product 32  (lysosome)
   Genes: (HGNC:4878 and HGNC:4879) or HGNC:4878 or HGNC:4879

33. beta-galactosidase, lysosomal
   H2O + keratan sulfate I, degradation product 32 → D-galactose + keratan sulfate I, degradation product 33  (lysosome)
   Genes: (HGNC:4122 and HGNC:4298 and HGNC:7758 and HGNC:9251) or (HGNC:4298 and HGNC:9251)

34. N-acetylglucosamine-6-sulfatase, lysosomal
   H2O + keratan sulfate I, degradation product 33 ⇌ H+ + keratan sulfate I, degradation product 34 + sulfate  (lysosome)
   Genes: HGNC:4422

35. beta-N-acetylhexosaminidase, lysosomal
   H2O + keratan sulfate I, degradation product 34 → aldehydo-N-acetyl-D-glucosamine + keratan sulfate I, degradation product 35  (lysosome)
   Genes: (HGNC:4878 and HGNC:4879) or HGNC:4878 or HGNC:4879

36. beta-galactosidase, lysosomal
   H2O + keratan sulfate I, degradation product 35 → D-galactose + keratan sulfate I, degradation product 36  (lysosome)
   Genes: (HGNC:4122 and HGNC:4298 and HGNC:7758 and HGNC:9251) or (HGNC:4298 and HGNC:9251)

37. N-acetylglucosamine-6-sulfatase, lysosomal
   H2O + keratan sulfate I, degradation product 36 ⇌ H+ + keratan sulfate I, degradation product 37 + sulfate  (lysosome)
   Genes: HGNC:4422

38. beta-N-acetylhexosaminidase, lysosomal
   H2O + keratan sulfate I, degradation product 37 → aldehydo-N-acetyl-D-glucosamine + keratan sulfate I, degradation product 38  (lysosome)
   Genes: (HGNC:4878 and HGNC:4879) or HGNC:4878 or HGNC:4879

39. beta-galactosidase, lysosomal
   H2O + keratan sulfate I, degradation product 38 → D-galactose + keratan sulfate I, degradation product 39  (lysosome)
   Genes: (HGNC:4122 and HGNC:4298 and HGNC:7758 and HGNC:9251) or (HGNC:4298 and HGNC:9251)

40. beta-N-acetylhexosaminidase, lysosomal
   H2O + keratan sulfate I, degradation product 39 → aldehydo-N-acetyl-D-glucosamine + keratan sulfate I, degradation product 40  (lysosome)
   Genes: (HGNC:4878 and HGNC:4879) or HGNC:4878 or HGNC:4879

41. beta-galactosidase, lysosomal
   H2O + keratan sulfate I, degradation product 40 → D-galactose + keratan sulfate I, degradation product 41  (lysosome)
   Genes: (HGNC:4122 and HGNC:4298 and HGNC:7758 and HGNC:9251) or (HGNC:4298 and HGNC:9251)

42. beta-N-acetylhexosaminidase, lysosomal
   H2O + keratan sulfate I, degradation product 41 → aldehydo-N-acetyl-D-glucosamine + (alpha-D-mannosyl)2-beta-D-mannosyl-N-acetylglucosamine  (lysosome)
   Genes: (HGNC:4878 and HGNC:4879) or HGNC:4878 or HGNC:4879

43. galactose-6-sulfate sulfatase, lysosomal
   H2O + keratan sulfate II (core 2-linked), degradation product 1 ⇌ H+ + keratan sulfate II (core 2-linked), degradation product 2 + sulfate  (lysosome)
   Genes: HGNC:4122 and HGNC:4298 and HGNC:7758 and HGNC:9251

44. beta-galactosidase, lysosomal
   2 H2O + keratan sulfate II (core 2-linked), degradation product 2 → 2 D-galactose + keratan sulfate II (core 2-linked), degradation product 3  (lysosome)
   Genes: (HGNC:4122 and HGNC:4298 and HGNC:7758 and HGNC:9251) or (HGNC:4298 and HGNC:9251)

45. N-acetylglucosamine-6-sulfatase, lysosomal
   H2O + keratan sulfate II (core 2-linked), degradation product 3 ⇌ H+ + keratan sulfate II (core 2-linked), degradation product 4 + sulfate  (lysosome)
   Genes: HGNC:4422

46. beta-N-acetylhexosaminidase, lysosomal
   H2O + keratan sulfate II (core 2-linked), degradation product 4 → aldehydo-N-acetyl-D-glucosamine + keratan sulfate II (core 2-linked), degradation product 5  (lysosome)
   Genes: (HGNC:4878 and HGNC:4879) or HGNC:4878 or HGNC:4879

47. beta-galactosidase, lysosomal
   H2O + keratan sulfate II (core 2-linked), degradation product 5 → D-galactose + keratan sulfate II (core 2-linked), degradation product 6  (lysosome)
   Genes: (HGNC:4122 and HGNC:4298 and HGNC:7758 and HGNC:9251) or (HGNC:4298 and HGNC:9251)

48. N-acetylglucosamine-6-sulfatase, lysosomal
   H2O + keratan sulfate II (core 2-linked), degradation product 6 ⇌ H+ + keratan sulfate II (core 2-linked), degradation product 7 + sulfate  (lysosome)
   Genes: HGNC:4422

49. beta-N-acetylhexosaminidase, lysosomal
   H2O + keratan sulfate II (core 2-linked), degradation product 7 → aldehydo-N-acetyl-D-glucosamine + keratan sulfate II (core 2-linked), degradation product 8  (lysosome)
   Genes: (HGNC:4878 and HGNC:4879) or HGNC:4878 or HGNC:4879

50. beta-galactosidase, lysosomal
   H2O + keratan sulfate II (core 2-linked), degradation product 8 → D-galactose + keratan sulfate II (core 2-linked), degradation product 9  (lysosome)
   Genes: (HGNC:4122 and HGNC:4298 and HGNC:7758 and HGNC:9251) or (HGNC:4298 and HGNC:9251)

51. beta-N-acetylhexosaminidase, lysosomal
   H2O + keratan sulfate II (core 2-linked), degradation product 9 → aldehydo-N-acetyl-D-glucosamine + F1alpha  (lysosome)
   Genes: (HGNC:4878 and HGNC:4879) or HGNC:4878 or HGNC:4879

52. beta-galactosidase, lysosomal
   F1alpha + H2O → Core 6 + D-galactose  (lysosome)
   Genes: (HGNC:4122 and HGNC:4298 and HGNC:7758 and HGNC:9251) or (HGNC:4298 and HGNC:9251)

53. N-acetylglucosaminidase, lysosomal
   Core 6 + H2O → Tn antigen + aldehydo-N-acetyl-D-glucosamine  (lysosome)

54. N-acetylgalactosaminidase, alpha-
   0.2 Tn antigen + H+ + UDP(3-) → protein-linked serine or threonine residue (O-glycosylation site) + UDP-N-acetyl-D-galactosamine(2-)  (lysosome)
   Genes: HGNC:7631

55. galactose-6-sulfate sulfatase, lysosomal
   H2O + keratan sulfate II (core 4-linked), degradation product 1 ⇌ H+ + keratan sulfate II (core 4-linked), degradation product 2 + sulfate  (lysosome)
   Genes: HGNC:4122 and HGNC:4298 and HGNC:7758 and HGNC:9251

56. beta-galactosidase, lysosomal
   2 H2O + keratan sulfate II (core 4-linked), degradation product 2 → 2 D-galactose + keratan sulfate II (core 4-linked), degradation product 3  (lysosome)
   Genes: (HGNC:4122 and HGNC:4298 and HGNC:7758 and HGNC:9251) or (HGNC:4298 and HGNC:9251)

57. N-acetylglucosamine-6-sulfatase, lysosomal
   H2O + keratan sulfate II (core 4-linked), degradation product 3 ⇌ H+ + keratan sulfate II (core 4-linked), degradation product 4 + sulfate  (lysosome)
   Genes: HGNC:4422

58. beta-N-acetylhexosaminidase, lysosomal
   2 H2O + keratan sulfate II (core 4-linked), degradation product 4 → 2 aldehydo-N-acetyl-D-glucosamine + keratan sulfate II (core 2-linked), degradation product 5  (lysosome)
   Genes: (HGNC:4878 and HGNC:4879) or HGNC:4878 or HGNC:4879

59. sialidase, lysosomal
   H2O + keratan sulfate II (core 2-linked) → N-acetylneuraminate + keratan sulfate II (core 2-linked), degradation product 1  (lysosome)
   Genes: HGNC:4122 and HGNC:4298 and HGNC:7758 and HGNC:9251

60. sialidase, lysosomal
   H2O + keratan sulfate II (core 4-linked) → N-acetylneuraminate + keratan sulfate II (core 4-linked), degradation product 1  (lysosome)
   Genes: HGNC:4122 and HGNC:4298 and HGNC:7758 and HGNC:9251

Genes: HGNC:4006, HGNC:4122, HGNC:4298, HGNC:7758, HGNC:9251, HGNC:318, HGNC:4878, HGNC:4879, HGNC:7631, HGNC:4422